A KEGG organism pathway
Organism: Bacteroides hominis Tbg-22
Genes are placed on KEGG's reference pathway by orthology. The organism may not use every step.
Only part of this genome's gene assignments is listed here.

## Reaction sequence 1 (genes listed for only part of it)
(1) Pyruvate + Thiamin diphosphate => 2-(alpha-Hydroxyethyl)thiamine diphosphate. Reaction R00014.
(2) 2-(alpha-Hydroxyethyl)thiamine diphosphate + Enzyme N6-(lipoyl)lysine => [Dihydrolipoyllysine-residue acetyltransferase] S-acetyldihydrolipoyllysine + Thiamin diphosphate. Reaction R03270.
(3) [Dihydrolipoyllysine-residue acetyltransferase] S-acetyldihydrolipoyllysine => Acetyl-CoA + Enzyme N6-(dihydrolipoyl)lysine. Reaction R02569.
- Alternative to steps 1-3: Pyruvate => Acetyl-CoA. Pyruvate + CoA + NAD+ <=> Acetyl-CoA + CO2 + NADH + H+ (R00209, EC 1.2.1.104). Catalysed by dihydrolipoyl dehydrogenase: lpdA (OXB14_003735), lpdA (OXB14_010260). Alternatively: 2 Reduced ferredoxin + Acetyl-CoA + CO2 + 2 H+ <=> 2 Oxidized ferredoxin + Pyruvate + CoA (R01196, EC 1.2.7.1, 1.2.7.11). Catalysed by 2-oxoglutarate/2-oxoacid ferredoxin oxidoreductase subunit beta: OXB14_010355; pyruvate-ferredoxin/flavodoxin oxidoreductase: nifJ (OXB14_017805). Alternatively: Pyruvate + CoA + Oxidized flavodoxin <=> Acetyl-CoA + CO2 + Reduced flavodoxin (R10866, EC 1.2.8.1). Catalysed by pyruvate-ferredoxin/flavodoxin oxidoreductase: nifJ.
(4) Enzyme N6-(dihydrolipoyl)lysine => Enzyme N6-(lipoyl)lysine. Enzyme N6-(dihydrolipoyl)lysine + NAD+ <=> Enzyme N6-(lipoyl)lysine + NADH + H+ (R07618, EC 1.8.1.4). Catalysed by dihydrolipoyl dehydrogenase: lpdA.

## Reaction sequence 2 (genes listed for only part of it)
(1) beta-D-Glucose 6-phosphate => D-Glucono-1,5-lactone 6-phosphate. beta-D-Glucose 6-phosphate + NADP+ <=> D-Glucono-1,5-lactone 6-phosphate + NADPH + H+ (R02736, EC 1.1.1.363, 1.1.1.49). Catalysed by glucose-6-phosphate 1-dehydrogenase: zwf (OXB14_011360). Alternatively: beta-D-Glucose 6-phosphate + NAD+ <=> D-Glucono-1,5-lactone 6-phosphate + NADH + H+ (R10907, EC 1.1.1.363). Catalysed by glucose-6-phosphate 1-dehydrogenase: zwf.
(2) D-Glucono-1,5-lactone 6-phosphate => 6-Phospho-D-gluconate. Reaction R02035.
(3) 6-Phospho-D-gluconate => D-Ribulose 5-phosphate. 6-Phospho-D-gluconate + NADP+ <=> D-Ribulose 5-phosphate + CO2 + NADPH + H+ (R01528, EC 1.1.1.44). Catalysed by 6-phosphogluconate dehydrogenase: gnd (OXB14_011355). Alternatively: 6-Phospho-D-gluconate + NAD+ <=> D-Ribulose 5-phosphate + CO2 + NADH + H+ (R10221, EC 1.1.1.343). Catalysed by 6-phosphogluconate dehydrogenase: gnd.

## Reaction sequence 3 (genes listed for only part of it)
(1) Glycine + Lipoylprotein => [Protein]-S8-aminomethyldihydrolipoyllysine + CO2. Reaction R03425.
(2) [Protein]-S8-aminomethyldihydrolipoyllysine + Tetrahydrofolate <=> Dihydrolipoylprotein + 5,10-Methylenetetrahydrofolate + Ammonia (R04125, EC 2.1.2.10). Catalysed by glycine cleavage system T protein (aminomethyltransferase): gcvT (OXB14_008995).
(3) Dihydrolipoylprotein => Lipoylprotein. Dihydrolipoylprotein + NAD+ <=> Lipoylprotein + NADH + H+ (R03815, EC 1.8.1.4). Catalysed by dihydrolipoyl dehydrogenase: lpdA.
(4) From the substrate of step 2: Glycine + Tetrahydrofolate => Ammonia + 5,10-Methylenetetrahydrofolate. Glycine + Tetrahydrofolate + NAD+ <=> 5,10-Methylenetetrahydrofolate + Ammonia + CO2 + NADH + H+ (R01221, EC 1.4.1.27). Catalysed by dihydrolipoyl dehydrogenase: lpdA; glycine cleavage system T protein (aminomethyltransferase): gcvT.

## Reaction sequence 4 (genes listed for only part of it)
(1) 3-Phospho-D-glycerate => 3-Phosphonooxypyruvate. Reaction R01513.
(2) 3-Phosphonooxypyruvate => O-Phospho-L-serine. O-Phospho-L-serine + 2-Oxoglutarate <=> 3-Phosphonooxypyruvate + L-Glutamate (R04173, EC 2.6.1.52). Catalysed by phosphoserine aminotransferase: serC (OXB14_012065).
(3) O-Phospho-L-serine => L-Serine. O-Phospho-L-serine + H2O <=> L-Serine + Orthophosphate (R00582, EC 3.1.3.3). Catalysed by phosphoserine phosphatase: serB (OXB14_013830).

## Further reactions
- Acetyl-CoA => Malonyl-CoA. ATP + Acetyl-CoA + HCO3- <=> ADP + Orthophosphate + Malonyl-CoA (R00742, EC 6.4.1.2). Catalysed by acetyl-CoA carboxylase, biotin carboxylase subunit: accC (OXB14_010215).
- (R)-Methylmalonyl-CoA <=> Succinyl-CoA (R00833, EC 5.4.99.2). Catalysed by methylmalonyl-CoA mutase: scpA (OXB14_020470), mutA (OXB14_020475).
- Succinate <=> Fumarate. Quinone + Succinate <=> Hydroquinone + Fumarate (R02164, EC 1.3.5.1). Catalysed by succinate dehydrogenase cytochrome b subunit: OXB14_003235.
- Succinate <=> Succinyl-CoA. ATP + Succinate + CoA <=> ADP + Orthophosphate + Succinyl-CoA (R00405, EC 6.2.1.5). Catalysed by succinyl-CoA synthetase alpha subunit: sucD (OXB14_013625); succinyl-CoA synthetase beta subunit: sucC (OXB14_013630).
- 3-Phospho-D-glyceroyl phosphate <=> D-Glyceraldehyde 3-phosphate. D-Glyceraldehyde 3-phosphate + Orthophosphate + NAD+ <=> 3-Phospho-D-glyceroyl phosphate + NADH + H+ (R01061, EC 1.2.1.12). Catalysed by glyceraldehyde 3-phosphate dehydrogenase (phosphorylating): gap (OXB14_007770).
- D-Glyceraldehyde 3-phosphate <=> Glycerone phosphate (R01015, EC 5.3.1.1). Catalysed by triosephosphate isomerase (TIM): tpiA (OXB14_000575).
- D-Ribose 5-phosphate <=> D-Ribulose 5-phosphate (R01056, EC 5.3.1.6). Catalysed by ribose 5-phosphate isomerase A: rpiA (OXB14_019910).
- Pyruvate => Phosphoenolpyruvate. ATP + Pyruvate + Orthophosphate <=> AMP + Phosphoenolpyruvate + Diphosphate (R00206, EC 2.7.9.1). Catalysed by pyruvate, orthophosphate dikinase: ppdK (OXB14_014625).
- Succinyl-CoA <=> 2-Oxoglutarate. 2 Reduced ferredoxin + Succinyl-CoA + CO2 + 2 H+ <=> 2 Oxidized ferredoxin + 2-Oxoglutarate + CoA (R01197, EC 1.2.7.11, 1.2.7.3). Catalysed by 2-oxoglutarate/2-oxoacid ferredoxin oxidoreductase subunit beta: OXB14_010355.
- 2-Oxoglutarate <=> Isocitrate. Isocitrate + NADP+ <=> 2-Oxoglutarate + CO2 + NADPH + H+ (R00267, EC 1.1.1.42). Catalysed by isocitrate dehydrogenase: icd (OXB14_020240).
- D-Fructose 6-phosphate => D-Fructose 1,6-bisphosphate. ATP + D-Fructose 6-phosphate <=> ADP + D-Fructose 1,6-bisphosphate (R00756, EC 2.7.1.11). Catalysed by 6-phosphofructokinase 1: pfkA (OXB14_020215).
- Phosphoenolpyruvate => Pyruvate. ATP + Pyruvate <=> ADP + Phosphoenolpyruvate (R00200, EC 2.7.1.40). Catalysed by pyruvate kinase: pyk (OXB14_002820).
- Acetyl phosphate <=> Acetyl-CoA. Acetyl-CoA + Orthophosphate <=> CoA + Acetyl phosphate (R00230, EC 2.3.1.8). Catalysed by phosphate acetyltransferase: pta (OXB14_005540).
- 10-Formyltetrahydrofolate => 5,10-Methenyltetrahydrofolate. 5,10-Methenyltetrahydrofolate + H2O <=> 10-Formyltetrahydrofolate + H+ (R01655, EC 3.5.4.9). Catalysed by methylenetetrahydrofolate dehydrogenase (NADP+) / methenyltetrahydrofolate cyclohydrolase: folD (OXB14_017210).
- 5,10-Methenyltetrahydrofolate => 5,10-Methylenetetrahydrofolate. 5,10-Methylenetetrahydrofolate + NADP+ <=> 5,10-Methenyltetrahydrofolate + NADPH (R01220, EC 1.5.1.5). Catalysed by methylenetetrahydrofolate dehydrogenase (NADP+) / methenyltetrahydrofolate cyclohydrolase: folD.
- 2-Dehydro-3-deoxy-6-phospho-D-gluconate <=> D-Glyceraldehyde 3-phosphate + Pyruvate (R05605, EC 4.1.2.14). Catalysed by 2-dehydro-3-deoxyphosphogluconate aldolase / (4S)-4-hydroxy-2-oxoglutarate aldolase: OXB14_015375.
- 2-Oxoglutarate => Succinyl-CoA. 2-Oxoglutarate + CoA + NAD+ <=> Succinyl-CoA + CO2 + NADH + H+ (R08549, EC 1.2.1.105). Catalysed by dihydrolipoyl dehydrogenase: lpdA.

Name of this pathway: Carbon metabolism - Bacteroides hominis Tbg-22
KEGG pathway bhom01200
Class: Pathway map

## Modules complete in this genome
- Citrate cycle, first carbon oxidation, oxaloacetate => 2-oxoglutarate (M00010)
- Citrate cycle, second carbon oxidation, 2-oxoglutarate => oxaloacetate (M00011)
- Pentose phosphate pathway, non-oxidative phase, fructose-6P => ribose-5P (M00007)
- Phosphate acetyltransferase-acetate kinase pathway, acetyl-CoA => acetate (M00579)
- Pyruvate oxidation, pyruvate => acetyl-CoA (M00307)
